One subsystem of AGORA2 Escherichia coli P0304816 9, a genome-scale metabolic model of Escherichia coli P0304816 9, version 2.01: 35 reactions and 29 genes.

- 5-Deoxyadenosine + H2O → 5-deoxyribose + Adenine in the cytosol. 5-deoxyadenosine nuclosidase, no gene assigned.
- trans-Aconitate + S-Adenosyl-L-methionine → E-3-carboxy-2-pentenedioate 6-methyl ester + S-Adenosyl-L-homocysteine in the cytosol. Trans-aconitate methyltransferase (EC 2.1.1.144), encoded by ECP03048169_RS19180.
- N(2)-acetyl-L-ornithine + 2-Oxoglutarate ⇌ 2-acetamido-5-oxopentanoate + L-glutamate in the cytosol. acetylornithine transaminase (EC 2.6.1.11), encoded by 1116185.3.4268_7.peg.
- ATP + L-glutamate → ADP + L-Glutamate 5-phosphate in the cytosol. glutamate 5-kinase (EC 2.7.2.11), encoded by 1116185.3.251.peg.
- L-Glutamate 5-phosphate + H+ + NADPH ⇌ L-Glutamate 5-semialdehyde + NADP+ + phosphate in the cytosol. Glutamate-5-semialdehyde dehydrogenase, reversible (EC 1.2.1.41), encoded by 1116185.3.252.peg.
- N(2)-acetyl-L-ornithine + L-glutamate ⇌ N-acetyl-L-glutamate(2-) + Ornithine in the cytosol. ornithine transacetylase (EC 2.3.1.35), encoded by 1116185.3.4267_17.peg.
- N-acetyl-L-glutamate(2-) + ATP → N-acetyl-L-gamma-glutamyl phosphate(3-) + ADP in the cytosol. acetylglutamate kinase (EC 2.7.2.8), encoded by ECP03048169_RS21770.
- S-Adenosyl-L-methionine + H+ → S-Adenosylmethioninamine + CO2 in the cytosol. Adenosylmethionine Decarboxylase (EC 4.1.1.50), encoded by ECP03048169_RS00505.
- Allophanate + H2O + 3 H+ → 2 CO2 + 2 Ammonium in the cytosol. allophanate hydrolase (EC 3.5.1.54), encoded by ECP03048169_RS04215 and ECP03048169_RS04220.
- 4-Guanidinobutanamide + H2O → 4-Guanidinobutanoate + Ammonium in the cytosol. amidase (EC 3.5.1.4), encoded by ECP03048169_RS01125.
- H2O + 2-Phenylacetamide → Ammonium + phenylacetate in the cytosol. amidase (EC 3.5.1.4), encoded by ECP03048169_RS01125.
- Acetamide + H2O → Acetate + Ammonium in the cytosol. amidase (EC 3.5.1.4), encoded by ECP03048169_RS01125.
- Acrylamide + H2O → acrylate + Ammonium in the cytosol. amidase (EC 3.5.1.4), encoded by ECP03048169_RS01125.
- L-arginine + H+ → agmatinium(2+) + CO2 in the cytosol. arginine decarboxylase (EC 4.1.1.19), encoded by ECP03048169_RS22545 or ECP03048169_RS16115.
- agmatinium(2+) + H2O → Putrescine + Urea in the cytosol. agmatinase (EC 3.5.3.11), encoded by ECP03048169_RS16105.
- 2-Oxoglutarate + Putrescine → 4-Aminobutanal + L-glutamate in the cytosol. Putrescine Transaminase (EC 2.6.1.29), encoded by ECP03048169_RS16870.
- L-arginine + Succinyl-CoA → CoA + H+ + N2-Succinyl-L-arginine in the cytosol. Arginine succinyltransferase (EC 2.3.1.109), encoded by ECP03048169_RS09845.
- 2 H2O + 2 H+ + N2-Succinyl-L-arginine → CO2 + 2 Ammonium + N2-Succinyl-L-ornithine in the cytosol. Succinylarginine dihydrolase (EC 2.6.1.69), encoded by ECP03048169_RS09835.
- 2-Oxoglutarate + N2-Succinyl-L-ornithine → L-glutamate + N2-Succinyl-L-glutamate 5-semialdehyde in the cytosol. Succinylornithine transaminase (EC 2.6.1.81), encoded by ECP03048169_RS09850.
- H2O + NAD+ + N2-Succinyl-L-glutamate 5-semialdehyde → 2 H+ + NADH + N2-Succinyl-L-glutamate in the cytosol. Succinylglutamic semialdehyde dehydrogenase (EC 1.2.1.71), encoded by ECP03048169_RS09840.
- H2O + N2-Succinyl-L-glutamate → L-glutamate + Succinate in the cytosol. Succinylglutamate desuccinylase (EC 3.5.1.96), encoded by ECP03048169_RS09830.
- ATP + CO2 + Ammonium → ADP + Carbamoyl phosphate + 2 H+ in the cytosol. Carbamate kinase, encoded by ECP03048169_RS01675 or ECP03048169_RS02965.
- 2-Oxoglutarate + erythro-4-hydroxy-L-glutamate(1-) → 4-hydroxy-2-oxoglutarate(2-) + L-glutamate in the cytosol. L-Erythro-4-Hydroxyglutamate:2-Oxoglutarate Aminotransferase (EC 2.6.1.1), encoded by ECP03048169_RS05370.
- 4-hydroxy-2-oxoglutarate(2-) ⇌ glyoxylate + Pyruvate in the cytosol. 2-dehydro-3-deoxy-phosphogluconate aldolase (EC 4.1.2.14), encoded by ECP03048169_RS10415 and ECP03048169_RS10415.
- gamma-glutamyl-gamma-butyraldehyde + H2O + NADP+ ⇌ gamma-glutamyl-gamma aminobutyric acid + 2 H+ + NADPH in the cytosol. gamma-glutamyl-gamma aminobutyric acid dehydrogenase (EC 1.2.1.-), encoded by ECP03048169_RS07905.
- gamma-glutamyl-gamma-butyraldehyde + H2O + NAD+ ⇌ gamma-glutamyl-gamma aminobutyric acid + 2 H+ + NADH in the cytosol. Gamma-glutamyl-gamma aminobutyric acid dehydrogenase, NAD (EC 1.2.1.-), encoded by ECP03048169_RS07905.
- 5-Methylthioadenosine + H2O → 5-Methylthio-D-ribose + Adenine in the cytosol. methylthioadenosine nucleosidase (EC 3.2.2.16), encoded by ECP03048169_RS00705 and ECP03048169_RS00705.
- NADP+ + L-proline ⇌ 1-Pyrroline-5-carboxylate + 2 H+ + NADPH in the cytosol. L-ProlineNADP+ 5-oxidoreductase (EC 1.5.1.2), encoded by ECP03048169_RS02080.
- NAD+ + L-proline → 1-Pyrroline-5-carboxylate + 2 H+ + NADH in the cytosol. L-ProlineNAD+ 5-Oxidoreductase (EC 1.5.1.2, 1.5.99.8), encoded by ECP03048169_RS02080.
- FAD + L-proline → 1-Pyrroline-5-carboxylate + FADH2 + H+ in the cytosol. Proline Dehydrogenase (EC 1.5.-.-, 1.5.99.8), encoded by ECP03048169_RS06185.
- trans-4-hydroxy-L-proline + FAD ⇌ L-1-Pyrroline-3-hydroxy-5-carboxylate + FADH2 + H+ in the cytosol. Proline dehydrogenase (trans-4-Hydroxy-L-proline) (EC 1.5.99.8), encoded by ECP03048169_RS06185.
- Glutathionylspermidine + H2O → Reduced glutathione + Spermidine in the cytosol. Glutathionylspermidine amidase (EC 3.5.1.78), encoded by ECP03048169_RS16450.
- ATP + Reduced glutathione + Spermidine → ADP + Glutathionylspermidine + H+ + phosphate in the cytosol. Glutathionylspermidine synthetase (EC 6.3.1.8), encoded by ECP03048169_RS16450.
- Acetyl-CoA + Spermidine → N(1)-acetylspermidinium(2+) + CoA + H+ in the cytosol. Spermidine acetyltransferase (EC 2.3.1.57), encoded by ECP03048169_RS08985.
- Acetyl-CoA + Spermidine → CoA + H+ + N(8)-acetylspermidinium(2+) in the cytosol. Spermidine acetyltransferase (N8) (EC 2.3.1.57, 2.6.1.29), encoded by ECP03048169_RS08985.

Subsystem: Arginine and proline metabolism